One subsystem of GCA_001314995.1 (dienerlab/2026_strain_course), a genome-scale metabolic model of an organism or community that the file does not name: 16 reactions and 4 genes.

1. L-Aspartate:2-oxoglutarate aminotransferase, EC 2.6.1.1, 2.6.1.57, 2.6.1.27
   2-Oxoglutarate + L-Aspartate <=> L-Glutamate + Oxaloacetate  (cytosol)
   Genes: CP012938_1_2358 or CP012938_1_3763 or CP012938_1_896
   KEGG R00355; MetaNetX MNXR96079

2. L-Tryptophan:2-oxoglutarate aminotransferase, EC 2.6.1.1, 2.6.1.57, 2.6.1.27
   2-Oxoglutarate + L-Tryptophan <=> L-Glutamate + Indolepyruvate  (cytosol)
   Genes: CP012938_1_2358 or CP012938_1_3763 or CP012938_1_896
   KEGG R00684; MetaNetX MNXR104947

3. L-Phenylalanine:2-oxoglutarate aminotransferase, EC 2.6.1.1, 2.6.1.57, 2.6.1.27
   2-Oxoglutarate + L-Phenylalanine <=> L-Glutamate + Phenylpyruvate  (cytosol)
   Genes: CP012938_1_2358 or CP012938_1_3763 or CP012938_1_896
   MetaNetX MNXR102631

4. L-Tyrosine:2-oxoglutarate aminotransferase, EC 2.6.1.1, 2.6.1.57, 2.6.1.27
   2-Oxoglutarate + L-Tyrosine <=> L-Glutamate + p-hydroxyphenylpyruvate  (cytosol)
   Genes: CP012938_1_2358 or CP012938_1_3763 or CP012938_1_896
   KEGG R00734; MetaNetX MNXR105000

5. L-Cysteine:2-oxoglutarate aminotransferase, EC 2.6.1.1, 2.6.1.57, 2.6.1.27
   2-Oxoglutarate + L-Cysteine <=> L-Glutamate + Mercaptopyruvate  (cytosol)
   Genes: CP012938_1_2358 or CP012938_1_3763 or CP012938_1_896
   KEGG R00895, R00896; MetaNetX MNXR96990

6. L-Cysteate:2-oxoglutarate aminotransferase, EC 2.6.1.1, 2.6.1.57, 2.6.1.27
   2-Oxoglutarate + L-Cysteate <=> L-Glutamate + 3-Sulfopyruvate  (cytosol)
   Genes: CP012938_1_2358 or CP012938_1_3763 or CP012938_1_896
   KEGG R02433; MetaNetX MNXR95161

7. 3-Sulfino-L-alanine:2-oxoglutarate aminotransferase, EC 2.6.1.1, 2.6.1.57, 2.6.1.27
   2-Oxoglutarate + 3-Sulfinoalanine <=> L-Glutamate + 3-Sulfinopyruvate  (cytosol)
   Genes: CP012938_1_2358 or CP012938_1_3763 or CP012938_1_896
   KEGG R02619; MetaNetX MNXR107620

8. 5-Hydroxy-L-tryptophan:2-oxoglutarate aminotransferase, EC 2.6.1.1, 2.6.1.57, 2.6.1.27
   2-Oxoglutarate + 5-Hydroxy-L-tryptophan <=> L-Glutamate + 5-Hydroxyindolepyruvate  (cytosol)
   Genes: CP012938_1_2358 or CP012938_1_3763 or CP012938_1_896
   MetaNetX MNXR107675

9. L-erythro-4-Hydroxyglutamate:2-oxoglutarate aminotransferase, EC 2.6.1.1, 2.6.1.57, 2.6.1.27
   2-Oxoglutarate + (2S,4R)-2-amino-4-hydroxypentanedioate <=> L-Glutamate + (2R)-2-hydroxy-4-oxopentanedioate  (cytosol)
   Genes: CP012938_1_2358 or CP012938_1_3763 or CP012938_1_896

10. 4-hydroxyphenyllactate:NAD+ oxidoreductase, EC 1.1.1.110
   NAD + HPL <=> H+ + NADH + p-hydroxyphenylpyruvate  (cytosol)
   Genes: CP012938_1_1632
   KEGG R03336; MetaNetX MNXR94842

11. (R)-3-(4-hydroxyphenyl)lactate:NAD+ 2-oxidoreductase, EC 1.1.1.110
   NAD + (R)-3-(4-Hydroxyphenyl)lactate <=> H+ + NADH + p-hydroxyphenylpyruvate  (cytosol)
   Genes: CP012938_1_1632
   KEGG R03337; MetaNetX MNXR108103

12. 4-Hydroxyphenyllactate:NADP+ oxidoreductase, EC 1.1.1.110
   NADP + HPL <=> H+ + NADPH + p-hydroxyphenylpyruvate  (cytosol)
   Genes: CP012938_1_1632
   KEGG R03338; MetaNetX MNXR108104

13. (R)-3-(4-hydroxyphenyl)lactate:NADP+ 2-oxidoreductase, EC 1.1.1.110
   NADP + (R)-3-(4-Hydroxyphenyl)lactate <=> H+ + NADPH + p-hydroxyphenylpyruvate  (cytosol)
   Genes: CP012938_1_1632
   KEGG R03339; MetaNetX MNXR108105

14. Phenyllactate:NAD+ oxidoreductase, EC 1.1.1.110
   NAD + PLCT <=> H+ + NADH + Phenylpyruvate  (cytosol)
   Genes: CP012938_1_1632
   MetaNetX MNXR106955

15. Phenyllactate:NADP+ oxidoreductase, EC 1.1.1.110
   NADP + PLCT <=> H+ + NADPH + Phenylpyruvate  (cytosol)
   Genes: CP012938_1_1632
   MetaNetX MNXR106956

16. Indolelactate:NAD+ oxidoreductase, EC 1.1.1.110
   NAD + Indolelactate <=> H+ + NADH + Indolepyruvate  (cytosol)
   Genes: CP012938_1_1632
   KEGG R01971; MetaNetX MNXR107253

Genes: CP012938_1_2358, CP012938_1_3763, CP012938_1_896, CP012938_1_1632

Subsystem: PWY-8017-2